# Aminobenzoate degradation - Arthrobacter sp. QXT-31
KEGG pathway arq00627
Organism: Arthrobacter sp. QXT-31 (Prokaryotes > Bacteria > Actinomycetota > Arthrobacter)
Derived from the reference map by orthology, which does not show that the pathway is active here.
Class: Metabolism > Xenobiotics biodegradation and metabolism

Reactions
  Benzoyl phosphate => Benzoate. Benzoyl phosphate + H2O <=> Benzoate + Orthophosphate (R01421, EC 3.6.1.7). Catalysed by acylphosphatase: BWQ92_05520.
  Parathion => Paraoxon. Parathion + [Reduced NADPH---hemoprotein reductase] + Oxygen <=> Paraoxon + [Oxidized NADPH---hemoprotein reductase] + Sulfur + H2O (R05259, EC 1.14.14.1). Catalysed by cytochrome P450 / NADPH-cytochrome P450 reductase: BWQ92_15495.
  Phenol => Catechol. Phenol + Oxygen + NADPH + H+ <=> Catechol + NADP+ + H2O (R00815, EC 1.14.13.7). Catalysed by phenol 2-monooxygenase (NADPH): BWQ92_08640.
  Crotonoyl-CoA => (S)-3-Hydroxybutanoyl-CoA. (S)-3-Hydroxybutanoyl-CoA <=> Crotonoyl-CoA + H2O (R03026, EC 4.2.1.17). Catalysed by enoyl-CoA hydratase: BWQ92_07790.
  Benzonitrile => Benzoate. Benzonitrile + 2 H2O <=> Benzoate + Ammonia (R05591, EC 3.5.5.1). Catalysed by nitrilase: BWQ92_21125.
  Benzamide => Benzoate. Benzamide + H2O <=> Benzoate + Ammonia (R05590, EC 3.5.1.4). Catalysed by amidase: BWQ92_08905.
